A KEGG organism pathway
Organism: Streptomonospora litoralis (Prokaryotes > Bacteria > Actinomycetota > Streptomonospora) (part 3 of 3)
Projected from a reference pathway through KEGG orthologs, so not all of it need apply to this organism.

Further reactions:
Links D-Glyceraldehyde and D-Glycerate. D-Glyceraldehyde + NAD+ + H2O <=> D-Glycerate + NADH + H+ (R01752, EC 1.2.1.3). Catalysed by aldehyde dehydrogenase (NAD+): aldA, ald2.
CDP-diacylglycerol <=> Phosphatidylserine. CDP-diacylglycerol + L-Serine <=> CMP + Phosphatidylserine (R01800, EC 2.7.8.8). Catalysed by CDP-diacylglycerol---serine O-phosphatidyltransferase: EKD16_14570.
Phosphatidylserine <=> Phosphatidylethanolamine. Phosphatidylserine <=> Phosphatidylethanolamine + CO2 (R02055, EC 4.1.1.65). Catalysed by phosphatidylserine decarboxylase: EKD16_14565.
Phosphatidate <=> CDP-diacylglycerol. CTP + Phosphatidate <=> Diphosphate + CDP-diacylglycerol (R01799, EC 2.7.7.41). Catalysed by phosphatidate cytidylyltransferase: cdsA (EKD16_19470).
Phosphatidate <=> 1-Acyl-sn-glycerol 3-phosphate. Phosphatidate + CoA <=> 1-Acyl-sn-glycerol 3-phosphate + Acyl-CoA (R02241, EC 2.3.1.51). Catalysed by 1-acyl-sn-glycerol-3-phosphate acyltransferase: plsC2 (EKD16_10090), EKD16_13395, plsC3 (EKD16_13970).
1,2-Diacyl-sn-glycerol <=> Phosphatidate. ATP + 1,2-Diacyl-sn-glycerol <=> ADP + Phosphatidate (R02240, EC 2.7.1.107). Catalysed by diacylglycerol kinase (ATP): bmrU (EKD16_11185).
Phosphatidylethanolamine <=> Phosphatidyl-N-methylethanolamine. S-Adenosyl-L-methionine + Phosphatidylethanolamine <=> S-Adenosyl-L-homocysteine + Phosphatidyl-N-methylethanolamine (R02056, EC 2.1.1.17). Catalysed by phosphatidylethanolamine/phosphatidyl-N-methylethanolamine N-methyltransferase: EKD16_01015.
Phosphatidyl-N-methylethanolamine <=> Phosphatidyl-N-dimethylethanolamine. S-Adenosyl-L-methionine + Phosphatidyl-N-methylethanolamine <=> S-Adenosyl-L-homocysteine + Phosphatidyl-N-dimethylethanolamine (R03424, EC 2.1.1.71). Catalysed by phosphatidylethanolamine/phosphatidyl-N-methylethanolamine N-methyltransferase: EKD16_01015.
Phosphatidyl-N-dimethylethanolamine <=> Phosphatidylcholine. S-Adenosyl-L-methionine + Phosphatidyl-N-dimethylethanolamine <=> S-Adenosyl-L-homocysteine + Phosphatidylcholine (R01320, EC 2.1.1.71). Catalysed by phosphatidylethanolamine/phosphatidyl-N-methylethanolamine N-methyltransferase: EKD16_01015.
ADP <=> ATP. ATP + NDP <=> ADP + Nucleoside triphosphate (R00331, EC 2.7.4.6). Catalysed by nucleoside-diphosphate kinase: ndk (EKD16_17885).
L-Ornithine <=> L-Glutamate 5-semialdehyde. L-Ornithine + 2-Oxoglutarate <=> L-Glutamate 5-semialdehyde + L-Glutamate (R00667, EC 2.6.1.13). Catalysed by ornithine--oxo-acid transaminase: rocD (EKD16_07040).
L-Glutamate 5-semialdehyde <=> L-Glutamyl 5-phosphate. L-Glutamate 5-semialdehyde + Orthophosphate + NADP+ <=> L-Glutamyl 5-phosphate + NADPH + H+ (R03313, EC 1.2.1.41). Catalysed by glutamate-5-semialdehyde dehydrogenase: proA3 (EKD16_17815).
N-Acetyl-L-glutamate 5-semialdehyde <=> N-Acetyl-L-glutamate 5-phosphate. N-Acetyl-L-glutamate 5-semialdehyde + Orthophosphate + NADP+ <=> N-Acetyl-L-glutamate 5-phosphate + NADPH + H+ (R03443, EC 1.2.1.38). Catalysed by N-acetyl-gamma-glutamyl-phosphate reductase: argC (EKD16_16580).
S-Adenosylmethioninamine + Putrescine <=> Spermidine. S-Adenosylmethioninamine + Putrescine <=> 5'-Methylthioadenosine + Spermidine (R01920, EC 2.5.1.16). Catalysed by spermidine synthase: speE1 (EKD16_03735).
sn-Glycerol 3-phosphate <=> Glycerone phosphate. sn-Glycerol 3-phosphate + NAD+ <=> Glycerone phosphate + NADH + H+ (R00842, EC 1.1.1.94). Catalysed by glycerol-3-phosphate dehydrogenase (NAD(P)+): gpsA (EKD16_05945).
sn-Glycerol 3-phosphate <=> Glycerone phosphate. sn-Glycerol 3-phosphate + NADP+ <=> Glycerone phosphate + NADPH + H+ (R00844, EC 1.1.1.94). Catalysed by glycerol-3-phosphate dehydrogenase (NAD(P)+): gpsA.
sn-Glycerol 3-phosphate <=> Glycerone phosphate. sn-Glycerol 3-phosphate + FAD <=> Glycerone phosphate + FADH2 (R00848, EC 1.1.5.3). Catalysed by glycerol-3-phosphate dehydrogenase: glpD (EKD16_02745).
D-Ribulose 5-phosphate <=> D-Xylulose 5-phosphate (R01529, EC 5.1.3.1). Catalysed by ribulose-phosphate 3-epimerase: rpe (EKD16_10345).
2-Polyprenyl-6-methoxy-1,4-benzoquinone <=> 2-Polyprenyl-3-methyl-6-methoxy-1,4-benzoquinone. 2-Polyprenyl-6-methoxy-1,4-benzoquinone + S-Adenosyl-L-methionine <=> 2-Polyprenyl-3-methyl-6-methoxy-1,4-benzoquinone + S-Adenosyl-L-homocysteine (R08774). Catalysed by demethylmenaquinone methyltransferase / 2-methoxy-6-polyprenyl-1,4-benzoquinol methylase: ubiE4.
D-Fructose 6-phosphate <=> D-Fructose 1,6-bisphosphate. ATP + D-Fructose 6-phosphate <=> ADP + D-Fructose 1,6-bisphosphate (R00756, EC 2.7.1.11). Catalysed by ATP-dependent phosphofructokinase / diphosphate-dependent phosphofructokinase: pfkA1 (EKD16_10130).
D-Fructose 1,6-bisphosphate <=> Glycerone phosphate + D-Glyceraldehyde 3-phosphate (R01068, EC 4.1.2.13). Catalysed by fructose-bisphosphate aldolase, class II: fba (EKD16_23935).
D-Glyceraldehyde 3-phosphate <=> Glycerone phosphate (R01015, EC 5.3.1.1). Catalysed by triosephosphate isomerase (TIM): tpiA (EKD16_16330).
D-Glyceraldehyde 3-phosphate <=> 3-Phospho-D-glyceroyl phosphate. D-Glyceraldehyde 3-phosphate + Orthophosphate + NAD+ <=> 3-Phospho-D-glyceroyl phosphate + NADH + H+ (R01061, EC 1.2.1.12). Catalysed by glyceraldehyde 3-phosphate dehydrogenase (phosphorylating): gap2 (EKD16_16340).
D-Glyceraldehyde 3-phosphate + D-Fructose 6-phosphate <=> D-Erythrose 4-phosphate + D-Xylulose 5-phosphate. D-Fructose 6-phosphate + D-Glyceraldehyde 3-phosphate <=> D-Erythrose 4-phosphate + D-Xylulose 5-phosphate (R01067, EC 2.2.1.1). Catalysed by transketolase: tkt1 (EKD16_15030), tkt2 (EKD16_16145), fas3 (EKD16_20385), fas4 (EKD16_20390).
D-Glyceraldehyde 3-phosphate + Sedoheptulose 7-phosphate <=> D-Xylulose 5-phosphate + D-Ribose 5-phosphate. Sedoheptulose 7-phosphate + D-Glyceraldehyde 3-phosphate <=> D-Ribose 5-phosphate + D-Xylulose 5-phosphate (R01641, EC 2.2.1.1). Catalysed by transketolase: tkt1, tkt2, fas3, fas4.
D-Ribose 5-phosphate <=> 5-Phospho-alpha-D-ribose 1-diphosphate. ATP + D-Ribose 5-phosphate <=> AMP + 5-Phospho-alpha-D-ribose 1-diphosphate (R01049, EC 2.7.6.1). Catalysed by ribose-phosphate pyrophosphokinase: prs (EKD16_20345).
D-Ribose 5-phosphate <=> D-Ribulose 5-phosphate (R01056, EC 5.3.1.6). Catalysed by ribose 5-phosphate isomerase B: ywlF (EKD16_11335), rpiB (EKD16_17995).
D-Glyceraldehyde 3-phosphate + Sedoheptulose 7-phosphate <=> D-Erythrose 4-phosphate + D-Fructose 6-phosphate. Sedoheptulose 7-phosphate + D-Glyceraldehyde 3-phosphate <=> D-Erythrose 4-phosphate + D-Fructose 6-phosphate (R08575, EC 2.2.1.2). Catalysed by transaldolase: tal (EKD16_16150).
D-Fructose 6-phosphate <=> D-Fructose 1,6-bisphosphate. D-Fructose 1,6-bisphosphate + H2O <=> D-Fructose 6-phosphate + Orthophosphate (R00762, EC 3.1.3.11). Catalysed by fructose-1,6-bisphosphatase II: glpX (EKD16_03505).
D-Fructose 6-phosphate <=> D-Fructose 1,6-bisphosphate. Diphosphate + D-Fructose 6-phosphate <=> Orthophosphate + D-Fructose 1,6-bisphosphate (R00764, EC 2.7.1.90). Catalysed by ATP-dependent phosphofructokinase / diphosphate-dependent phosphofructokinase: pfkA1.
L-2-Aminoadipate <=> 2-Oxoadipate. L-2-Aminoadipate + 2-Oxoglutarate <=> 2-Oxoadipate + L-Glutamate (R01939, EC 2.6.1.39). Catalysed by 2-aminoadipate transaminase: lysN2.
2-Oxoadipate <=> Glutaryl-CoA. 2-Oxoadipate + CoA + NAD+ <=> Glutaryl-CoA + CO2 + NADH + H+ (R01933, EC 1.2.1.-). Catalysed by dihydrolipoyl dehydrogenase: lpd.
Glutaryl-CoA <=> Crotonoyl-CoA. Glutaryl-CoA + Electron-transferring flavoprotein <=> Crotonoyl-CoA + Reduced electron-transferring flavoprotein + CO2 (R02488, EC 1.3.8.6). Catalysed by glutaryl-CoA dehydrogenase: acdA3 (EKD16_10290).
Deacetylcephalosporin C <=> Cephalosporin C. Cephalosporin C + H2O <=> Deacetylcephalosporin C + Acetate (R03062, EC 3.1.1.41). Catalysed by cephalosporin-C deacetylase: axeA (EKD16_07995).
Indole <=> L-Tryptophan. L-Serine + Indole <=> L-Tryptophan + H2O (R00674, EC 4.2.1.20). Catalysed by tryptophan synthase alpha chain: trpA1, trpA2; tryptophan synthase beta chain: trpB.
L-Arginine <=> Urea + L-Ornithine. L-Arginine + H2O <=> L-Ornithine + Urea (R00551, EC 3.5.3.1). Catalysed by arginase: arg (EKD16_12385).
L-Arginine <=> L-Citrulline. L-Arginine + H2O <=> L-Citrulline + Ammonia (R00552, EC 3.5.3.6). Catalysed by arginine deiminase: arcA (EKD16_15220).
Propanoyl-CoA <=> (S)-Methylmalonyl-CoA. ATP + Propanoyl-CoA + HCO3- <=> ADP + Orthophosphate + (S)-Methylmalonyl-CoA (R01859, EC 6.4.1.3). Catalysed by propionyl-CoA carboxylase beta subunit: accD1 (EKD16_03155); acetyl-CoA/propionyl-CoA/long-chain acyl-CoA carboxylase, biotin carboxylase, biotin carboxyl carrier protein: cfiB; acyl-CoA carboxylase epsilon subunit: EKD16_03150.
Prephenate <=> 3-(4-Hydroxyphenyl)pyruvate. Prephenate + NAD+ <=> 3-(4-Hydroxyphenyl)pyruvate + CO2 + NADH + H+ (R01728, EC 1.3.1.12). Catalysed by prephenate dehydrogenase: EKD16_11125.
Isocitrate <=> Oxalosuccinate. Isocitrate + NADP+ <=> Oxalosuccinate + NADPH + H+ (R01899, EC 1.1.1.42). Catalysed by isocitrate dehydrogenase: icd (EKD16_03055).
Oxalosuccinate <=> 2-Oxoglutarate. Oxalosuccinate <=> 2-Oxoglutarate + CO2 (R00268, EC 1.1.1.42). Catalysed by isocitrate dehydrogenase: icd.
(S)-Malate <=> Fumarate. (S)-Malate <=> Fumarate + H2O (R01082, EC 4.2.1.2). Catalysed by fumarate hydratase, class II: fumC (EKD16_03480).
alpha-D-Glucose 6-phosphate <=> beta-D-Glucose 6-phosphate (R02739, EC 5.3.1.9). Catalysed by glucose-6-phosphate isomerase: pgi (EKD16_23125).
beta-D-Glucose 6-phosphate <=> D-Glucono-1,5-lactone 6-phosphate. beta-D-Glucose 6-phosphate + NADP+ <=> D-Glucono-1,5-lactone 6-phosphate + NADPH + H+ (R02736, EC 1.1.1.363, 1.1.1.49). Catalysed by glucose-6-phosphate 1-dehydrogenase: zwf (EKD16_16155).
D-Glucono-1,5-lactone 6-phosphate <=> 6-Phospho-D-gluconate. D-Glucono-1,5-lactone 6-phosphate + H2O <=> 6-Phospho-D-gluconate (R02035, EC 3.1.1.31). Catalysed by 6-phosphogluconolactonase: pgl2 (EKD16_16165); 6-phosphogluconolactonase: pgl1 (EKD16_06605).
6-Phospho-D-gluconate <=> D-Ribulose 5-phosphate. 6-Phospho-D-gluconate + NADP+ <=> D-Ribulose 5-phosphate + CO2 + NADPH + H+ (R01528, EC 1.1.1.44). Catalysed by 6-phosphogluconate dehydrogenase: gntZ (EKD16_00015), gndA (EKD16_08695).
6-Phospho-D-gluconate <=> D-Ribulose 5-phosphate. 6-Phospho-D-gluconate + NAD+ <=> D-Ribulose 5-phosphate + CO2 + NADH + H+ (R10221, EC 1.1.1.343). Catalysed by 6-phosphogluconate dehydrogenase: gntZ, gndA.
beta-D-Glucose 6-phosphate <=> D-Glucono-1,5-lactone 6-phosphate. beta-D-Glucose 6-phosphate + NAD+ <=> D-Glucono-1,5-lactone 6-phosphate + NADH + H+ (R10907, EC 1.1.1.363). Catalysed by glucose-6-phosphate 1-dehydrogenase: zwf.
alpha-D-Glucose 6-phosphate <=> beta-D-Fructose 6-phosphate (R02740, EC 5.3.1.9). Catalysed by glucose-6-phosphate isomerase: pgi.
alpha-D-Glucose 6-phosphate <=> D-Fructose 6-phosphate (R13199, EC 5.3.1.9). Catalysed by glucose-6-phosphate isomerase: pgi.
D-Glucose 6-phosphate <=> D-Glucose. ATP + D-Glucose <=> ADP + D-Glucose 6-phosphate (R00299, EC 2.7.1.2). Catalysed by glucokinase: glk (EKD16_12455); glucokinase: glkA (EKD16_02470).
D-Glucono-1,5-lactone <=> D-Gluconic acid. D-Glucono-1,5-lactone + H2O <=> D-Gluconic acid (R01519, EC 3.1.1.17). Catalysed by gluconolactonase: EKD16_06110.
D-Gluconic acid <=> 6-Phospho-D-gluconate. ATP + D-Gluconic acid <=> ADP + 6-Phospho-D-gluconate (R01737, EC 2.7.1.12). Catalysed by gluconokinase: gntK (EKD16_15365).
D-Glucose 6-phosphate <=> D-Fructose 6-phosphate (R00771, EC 5.3.1.9). Catalysed by glucose-6-phosphate isomerase: pgi.
D-Glucose 6-phosphate <=> 1D-myo-Inositol 3-phosphate (R07324, EC 5.5.1.4). Catalysed by myo-inositol-1-phosphate synthase: ino1 (EKD16_24915).
1D-myo-Inositol 3-phosphate <=> myo-Inositol. 1D-myo-Inositol 3-phosphate + H2O <=> myo-Inositol + Orthophosphate (R01187, EC 3.1.3.25). Catalysed by myo-inositol-1(or 4)-monophosphatase: suhB (EKD16_14810).
Starch <=> D-Glucose 1-phosphate. Starch + Orthophosphate <=> Amylose + D-Glucose 1-phosphate (R02111, EC 2.4.1.1). Catalysed by glycogen phosphorylase: glgP (EKD16_05685); 4-alpha-glucanotransferase: malQ (EKD16_18025).
Starch <=> Maltose + Dextrin. Starch <=> Dextrin + Maltose (R02112, EC 3.2.1.1). Catalysed by maltose alpha-D-glucosyltransferase / alpha-amylase: treS (EKD16_05670).
Maltodextrin <=> Maltose. Maltodextrin + H2O <=> Maltose (R11262, EC 3.2.1.1). Catalysed by maltose alpha-D-glucosyltransferase / alpha-amylase: treS.
O-Succinyl-L-homoserine <=> Succinate + L-Cystathionine. O-Succinyl-L-homoserine + L-Cysteine <=> L-Cystathionine + Succinate (R03260, EC 2.5.1.48). Catalysed by cystathionine gamma-synthase: metB (EKD16_03360), mdeA1 (EKD16_05950).
Succinate <=> Succinyl-CoA. ATP + Succinate + CoA <=> ADP + Orthophosphate + Succinyl-CoA (R00405, EC 6.2.1.5). Catalysed by succinyl-CoA synthetase alpha subunit: sucD1 (EKD16_03015), sucD2 (EKD16_12180); succinyl-CoA synthetase beta subunit: sucC1 (EKD16_03010), sucC2 (EKD16_12175).
Succinate <=> Fumarate. Quinone + Succinate <=> Hydroquinone + Fumarate (R02164, EC 1.3.5.1). Catalysed by succinate dehydrogenase flavoprotein subunit: sdhA (EKD16_03745), frdA (EKD16_03765); succinate dehydrogenase iron-sulfur subunit: frdB1 (EKD16_03740), frdB2 (EKD16_03770); succinate dehydrogenase cytochrome b subunit: EKD16_03760.
L-Threonine <=> Glycine. L-Threonine <=> Glycine + Acetaldehyde (R00751, EC 4.1.2.48). Catalysed by threonine aldolase: ltaA (EKD16_06640).
L-Threonine <=> 2-Oxobutanoate. L-Threonine <=> 2-Oxobutanoate + Ammonia (R00996, EC 4.3.1.19). Catalysed by threonine dehydratase: psdht1, psdht2, tdcB.
dTDP-3-amino-2,3,6-trideoxy-4-keto-D-glucose <=> dTDP-3-amino-2,3,6-trideoxy-C-methyl-D-erythro-hexopyranos-4-ulose. dTDP-3-amino-2,3,6-trideoxy-4-keto-D-glucose + S-Adenosyl-L-methionine <=> dTDP-3-amino-2,3,6-trideoxy-C-methyl-D-erythro-hexopyranos-4-ulose + S-Adenosyl-L-homocysteine (R06627). Catalysed by methylation protein EvaC: EKD16_15555.
dTDP-3-amino-2,3,6-trideoxy-C-methyl-D-erythro-hexopyranos-4-ulose <=> dTDP-L-4-oxovancosamine (R06628, EC 5.1.3.-). Catalysed by 5-epimerase: novW.
dTDP-3-amino-2,3,6-trideoxy-4-keto-D-glucose <=> dTDP-3-amino-4-oxo-2,3,6-trideoxy-L-allose (R11138). Catalysed by 5-epimerase: novW.
gamma-Carotene <=> Chlorobactene. gamma-Carotene + 2 Acceptor <=> Chlorobactene + 2 Reduced acceptor (R07541, EC 1.3.99.39). Catalysed by carotenoid phi-ring synthase / carotenoid chi-ring synthase: pds (EKD16_08510).
Penicillin <=> 6-Aminopenicillanate. Penicillin + H2O <=> Carboxylate + 6-Aminopenicillanate (R02170, EC 3.5.1.11). Catalysed by penicillin G amidase: quiP (EKD16_08565).
Penicillin <=> Penicilloic acid. Penicillin + H2O <=> Penicilloic acid (R06363, EC 3.5.2.6). Catalysed by beta-lactamase class A: blaB (EKD16_18715), blaZ (EKD16_18725).
Fe-coproporphyrin III <=> Coproporphyrin III. Fe-coproporphyrin III + 2 H+ <=> Coproporphyrin III + Fe2+ (R11329, EC 4.99.1.9). Catalysed by protoporphyrin/coproporphyrin ferrochelatase: hemH.
Aminofructose 6-phosphate <=> Iminoerythrose 4-phosphate. Aminofructose 6-phosphate + D-Ribose 5-phosphate <=> Iminoerythrose 4-phosphate + Sedoheptulose 7-phosphate (R06590, EC 2.2.1.1). Catalysed by transketolase: tkt1, tkt2, fas3, fas4.
AMP <=> ADP. ATP + AMP <=> 2 ADP (R00127, EC 2.7.4.3). Catalysed by adenylate kinase: adk (EKD16_20925).
IMP <=> 1-(5'-Phosphoribosyl)-5-formamido-4-imidazolecarboxamide. IMP + H2O <=> 1-(5'-Phosphoribosyl)-5-formamido-4-imidazolecarboxamide (R01127, EC 3.5.4.10). Catalysed by phosphoribosylaminoimidazolecarboxamide formyltransferase / IMP cyclohydrolase: purH (EKD16_03035).
IMP <=> Xanthosine 5'-phosphate. IMP + NAD+ + H2O <=> Xanthosine 5'-phosphate + NADH + H+ (R01130, EC 1.1.1.205). Catalysed by IMP dehydrogenase: guaB1 (EKD16_02730), EKD16_02735.
Xanthosine 5'-phosphate <=> Xanthine. Xanthosine 5'-phosphate + Diphosphate <=> Xanthine + 5-Phospho-alpha-D-ribose 1-diphosphate (R02142, EC 2.4.2.8). Catalysed by hypoxanthine phosphoribosyltransferase: hpt (EKD16_21655).
Xanthosine 5'-phosphate <=> Xanthosine. Xanthosine 5'-phosphate + H2O <=> Xanthosine + Orthophosphate (R02719, EC 3.1.3.5). Catalysed by 5'-nucleotidase: nagD (EKD16_12000).
Xanthosine <=> Xanthine. Xanthosine + Orthophosphate <=> Xanthine + alpha-D-Ribose 1-phosphate (R02297, EC 2.4.2.1). Catalysed by purine-nucleoside phosphorylase: punA1 (EKD16_03105), punA2 (EKD16_07135).
Sulfate <=> Adenylyl sulfate. ATP + Sulfate <=> Diphosphate + Adenylyl sulfate (R00529, EC 2.7.7.4). Catalysed by sulfate adenylyltransferase subunit 1: cysNC (EKD16_20315); sulfate adenylyltransferase subunit 2: cysD (EKD16_20320); sulfate adenylyltransferase: sat_cysC (EKD16_20255).
Ethanol <=> Acetaldehyde. Ethanol + NADP+ <=> Acetaldehyde + NADPH + H+ (R00746, EC 1.1.1.2). Catalysed by alcohol dehydrogenase (NADP+): adhA (EKD16_01265).
Ethanol <=> Acetaldehyde. Ethanol + NAD+ <=> Acetaldehyde + NADH + H+ (R00754, EC 1.1.1.1). Catalysed by S-(hydroxymethyl)glutathione dehydrogenase / alcohol dehydrogenase: EKD16_12100; alcohol dehydrogenase, propanol-preferring: adh (EKD16_17315).
5-Phosphoribosylamine <=> 5-Phospho-alpha-D-ribose 1-diphosphate. 5-Phosphoribosylamine + Diphosphate + L-Glutamate <=> L-Glutamine + 5-Phospho-alpha-D-ribose 1-diphosphate + H2O (R01072, EC 2.4.2.14). Catalysed by amidophosphoribosyltransferase: purF (EKD16_01575).
L-Leucine <=> 4-Methyl-2-oxopentanoate. L-Leucine + 2-Oxoglutarate <=> 4-Methyl-2-oxopentanoate + L-Glutamate (R01090, EC 2.6.1.42). Catalysed by branched-chain amino acid aminotransferase: ilvE1, ilvE2.
Butanoyl-CoA <=> Crotonoyl-CoA. Butanoyl-CoA + FAD <=> FADH2 + Crotonoyl-CoA (R01175, EC 1.3.3.6, 1.3.8.7). Catalysed by acyl-CoA oxidase: mmgC3; acyl-CoA dehydrogenase: acrC3 (EKD16_04790), mmgC5 (EKD16_15335), bbsG (EKD16_20695).
alpha-D-Glucose <=> beta-D-Glucose (R01602, EC 5.1.3.3). Catalysed by aldose 1-epimerase: galM (EKD16_10400).
beta-D-Glucose <=> beta-D-Glucose 6-phosphate. ATP + beta-D-Glucose <=> ADP + beta-D-Glucose 6-phosphate (R01600, EC 2.7.1.2). Catalysed by glucokinase: glk; glucokinase: glkA.
beta-D-Glucose <=> beta-D-Glucose 6-phosphate. Polyphosphate + beta-D-Glucose <=> Polyphosphate + beta-D-Glucose 6-phosphate (R02187, EC 2.7.1.63). Catalysed by polyphosphate glucokinase: ppgK (EKD16_11880).
alpha-D-Glucose <=> alpha-D-Glucose 6-phosphate. ATP + alpha-D-Glucose <=> ADP + alpha-D-Glucose 6-phosphate (R01786, EC 2.7.1.2). Catalysed by glucokinase: glk; glucokinase: glkA.
alpha-D-Glucose <=> alpha-D-Glucose 6-phosphate. Polyphosphate + alpha-D-Glucose <=> Polyphosphate + alpha-D-Glucose 6-phosphate (R02189, EC 2.7.1.63). Catalysed by polyphosphate glucokinase: ppgK.
N-Acetylornithine <=> N-Acetyl-L-glutamate 5-semialdehyde. N-Acetylornithine + 2-Oxoglutarate <=> N-Acetyl-L-glutamate 5-semialdehyde + L-Glutamate (R02283, EC 2.6.1.11). Catalysed by acetylornithine/N-succinyldiaminopimelate aminotransferase: argD1 (EKD16_16565).
Prunasin <=> Mandelonitrile. Prunasin + H2O <=> Mandelonitrile + D-Glucose (R02558, EC 3.2.1.21). Catalysed by beta-glucosidase: bglX1, bglB1, xyl3A; beta-glucosidase: bglA2, bglB2.
(R,R)-Butane-2,3-diol <=> (R)-Acetoin. (R,R)-Butane-2,3-diol + NAD+ <=> (R)-Acetoin + NADH + H+ (R02946, EC 1.1.1.4). Catalysed by (R,R)-butanediol dehydrogenase / meso-butanediol dehydrogenase / diacetyl reductase: gutB (EKD16_13955).
Prunasin <=> Amygdalin. Prunasin + D-Glucose <=> Amygdalin + H2O (R02985, EC 3.2.1.21). Catalysed by beta-glucosidase: bglX1, bglB1, xyl3A; beta-glucosidase: bglA2, bglB2.
(S)-3-Hydroxybutanoyl-CoA <=> Crotonoyl-CoA. (S)-3-Hydroxybutanoyl-CoA <=> Crotonoyl-CoA + H2O (R03026, EC 4.2.1.17). Catalysed by enoyl-CoA hydratase: echA2 (EKD16_05720).
(S)-2-Methylbutanoyl-CoA <=> 2-Methylbut-2-enoyl-CoA. (S)-2-Methylbutanoyl-CoA + Acceptor <=> 2-Methylbut-2-enoyl-CoA + Reduced acceptor (R03172, EC 1.3.8.5, 1.3.8.7). Catalysed by acyl-CoA dehydrogenase: acrC3, mmgC5, bbsG; short-chain 2-methylacyl-CoA dehydrogenase: mmgC4 (EKD16_09530).
Links (S)-2-Methylbutanoyl-CoA and CoA. (S)-2-Methylbutanoyl-CoA + Enzyme N6-(dihydrolipoyl)lysine <=> CoA + [Dihydrolipoyllysine-residue (2-methylpropanoyl)transferase] S-(2-methylbutanoyl)dihydrolipoyllysine (R03174, EC 2.3.1.168). Catalysed by 2-oxoisovalerate dehydrogenase E2 component (dihydrolipoyl transacylase): pdhC1 (EKD16_01210), bkdC2 (EKD16_16940).
5-Phosphoribosylamine <=> 5'-Phosphoribosylglycinamide. ATP + 5-Phosphoribosylamine + Glycine <=> ADP + Orthophosphate + 5'-Phosphoribosylglycinamide (R04144, EC 6.3.4.13). Catalysed by phosphoribosylamine---glycine ligase: purD (EKD16_23950).
5'-Phosphoribosylglycinamide <=> 5'-Phosphoribosyl-N-formylglycinamide. 10-Formyltetrahydrofolate + 5'-Phosphoribosylglycinamide <=> Tetrahydrofolate + 5'-Phosphoribosyl-N-formylglycinamide (R04325, EC 2.1.2.2). Catalysed by phosphoribosylglycinamide formyltransferase 1: purN (EKD16_03030).
5'-Phosphoribosyl-N-formylglycinamide <=> 2-(Formamido)-N1-(5'-phosphoribosyl)acetamidine. ATP + 5'-Phosphoribosyl-N-formylglycinamide + L-Glutamine + H2O <=> ADP + Orthophosphate + 2-(Formamido)-N1-(5'-phosphoribosyl)acetamidine + L-Glutamate (R04463, EC 6.3.5.3). Catalysed by phosphoribosylformylglycinamidine synthase subunit PurS: EKD16_01190; phosphoribosylformylglycinamidine synthase subunit PurQ / glutaminase: purQ; phosphoribosylformylglycinamidine synthase subunit PurL: purL (EKD16_01170).
2-(Formamido)-N1-(5'-phosphoribosyl)acetamidine <=> Aminoimidazole ribotide. ATP + 2-(Formamido)-N1-(5'-phosphoribosyl)acetamidine <=> ADP + Orthophosphate + Aminoimidazole ribotide (R04208, EC 6.3.3.1). Catalysed by phosphoribosylformylglycinamidine cyclo-ligase: purM (EKD16_01570).
Aminoimidazole ribotide <=> 5-Carboxyamino-1-(5-phospho-D-ribosyl)imidazole. ATP + Aminoimidazole ribotide + HCO3- <=> ADP + Orthophosphate + 5-Carboxyamino-1-(5-phospho-D-ribosyl)imidazole (R07404, EC 6.3.4.18). Catalysed by 5-(carboxyamino)imidazole ribonucleotide synthase: purK (EKD16_03180).
5-Carboxyamino-1-(5-phospho-D-ribosyl)imidazole <=> 1-(5-Phospho-D-ribosyl)-5-amino-4-imidazolecarboxylate (R07405, EC 5.4.99.18). Catalysed by 5-(carboxyamino)imidazole ribonucleotide mutase: purE (EKD16_03210).
1-(5-Phospho-D-ribosyl)-5-amino-4-imidazolecarboxylate <=> 1-(5'-Phosphoribosyl)-5-amino-4-(N-succinocarboxamide)-imidazole. ATP + 1-(5-Phospho-D-ribosyl)-5-amino-4-imidazolecarboxylate + L-Aspartate <=> ADP + Orthophosphate + 1-(5'-Phosphoribosyl)-5-amino-4-(N-succinocarboxamide)-imidazole (R04591, EC 6.3.2.6). Catalysed by phosphoribosylaminoimidazole-succinocarboxamide synthase: purC (EKD16_21510).
1-(5'-Phosphoribosyl)-5-amino-4-(N-succinocarboxamide)-imidazole <=> 1-(5'-Phosphoribosyl)-5-amino-4-imidazolecarboxamide. 1-(5'-Phosphoribosyl)-5-amino-4-(N-succinocarboxamide)-imidazole <=> Fumarate + 1-(5'-Phosphoribosyl)-5-amino-4-imidazolecarboxamide (R04559, EC 4.3.2.2). Catalysed by adenylosuccinate lyase: purB (EKD16_23955).
1-(5'-Phosphoribosyl)-5-amino-4-imidazolecarboxamide <=> 1-(5'-Phosphoribosyl)-5-formamido-4-imidazolecarboxamide. 10-Formyltetrahydrofolate + 1-(5'-Phosphoribosyl)-5-amino-4-imidazolecarboxamide <=> Tetrahydrofolate + 1-(5'-Phosphoribosyl)-5-formamido-4-imidazolecarboxamide (R04560, EC 2.1.2.3). Catalysed by phosphoribosylaminoimidazolecarboxamide formyltransferase / IMP cyclohydrolase: purH.
(2S,3S)-3-Hydroxy-2-methylbutanoyl-CoA <=> 2-Methylbut-2-enoyl-CoA. (2S,3S)-3-Hydroxy-2-methylbutanoyl-CoA <=> 2-Methylbut-2-enoyl-CoA + H2O (R04204, EC 4.2.1.17). Catalysed by enoyl-CoA hydratase: echA2.
2-Octaprenyl-6-methoxy-1,4-benzoquinone <=> 2-Octaprenyl-3-methyl-6-methoxy-1,4-benzoquinone. 2-Octaprenyl-6-methoxy-1,4-benzoquinone + S-Adenosyl-L-methionine <=> 2-Octaprenyl-3-methyl-6-methoxy-1,4-benzoquinone + S-Adenosyl-L-homocysteine (R04990). Catalysed by demethylmenaquinone methyltransferase / 2-methoxy-6-polyprenyl-1,4-benzoquinol methylase: ubiE4.
dTDP-6-deoxy-beta-L-talose <=> dTDP-L-rhamnose (R10279, EC 5.1.3.25). Catalysed by dTDP-L-rhamnose 4-epimerase: wbiB (EKD16_11225).
meso-2,3-Butanediol <=> (S)-Acetoin. meso-2,3-Butanediol + NAD+ <=> (S)-Acetoin + NADH + H+ (R10504, EC 1.1.1.-). Catalysed by (R,R)-butanediol dehydrogenase / meso-butanediol dehydrogenase / diacetyl reductase: gutB.
Very-long-chain acyl-CoA <=> Very-long-chain alpha-carboxyacyl-CoA. ATP + Very-long-chain acyl-CoA + HCO3- <=> ADP + Orthophosphate + Very-long-chain alpha-carboxyacyl-CoA (R13256, EC 6.4.1.-). Catalysed by acetyl-CoA/propionyl-CoA/long-chain acyl-CoA carboxylase, biotin carboxylase, biotin carboxyl carrier protein: cfiB; propionyl-CoA/long-chain acyl-CoA carboxylase carboxyl transferase subunit: accD1; acyl-CoA carboxylase epsilon subunit: EKD16_03150.
Links Very-long-chain acyl-[acyl-carrier protein] and Very-long-chain trans-2-enoyl-[acyl-carrier protein]. Very-long-chain acyl-[acyl-carrier protein] + NAD+ <=> Very-long-chain trans-2-enoyl-[acyl-carrier protein] + NADH + H+ (R13265, EC 1.3.1.118). Catalysed by meromycolic acid enoyl-[acyl-carrier protein] reductase: inhA.
UDP-glucose <=> D-Glucose 1-phosphate. UTP + D-Glucose 1-phosphate <=> Diphosphate + UDP-glucose (R00289, EC 2.7.7.9). Catalysed by UTP--glucose-1-phosphate uridylyltransferase: gtaB (EKD16_20510).
D-Fructose <=> D-Fructose 6-phosphate. ATP + D-Fructose <=> ADP + D-Fructose 6-phosphate (R00760, EC 2.7.1.4). Catalysed by fructokinase: kdgK5 (EKD16_18940).
Sucrose <=> D-Fructose. Sucrose + H2O <=> D-Fructose + D-Glucose (R00801, EC 3.2.1.20). Catalysed by alpha-glucosidase: malL (EKD16_07535).
UDP-glucose <=> alpha,alpha'-Trehalose 6-phosphate. UDP-glucose + alpha-D-Glucose 6-phosphate <=> UDP + alpha,alpha'-Trehalose 6-phosphate (R02737, EC 2.4.1.15). Catalysed by trehalose 6-phosphate synthase: otsA (EKD16_02175).
alpha,alpha'-Trehalose 6-phosphate <=> alpha,alpha-Trehalose. alpha,alpha'-Trehalose 6-phosphate + H2O <=> alpha,alpha-Trehalose + Orthophosphate (R02778, EC 3.1.3.12). Catalysed by trehalose 6-phosphate phosphatase: otsB (EKD16_02155).
(S)-3-Methyl-2-oxopentanoic acid + Enzyme N6-(lipoyl)lysine <=> [Dihydrolipoyllysine-residue (2-methylpropanoyl)transferase] S-(2-methylbutanoyl)dihydrolipoyllysine + CO2 (R04225, EC 1.2.4.4). Catalysed by 2-oxoisovalerate dehydrogenase E1 component subunit alpha: bkdA1 (EKD16_01200), bkdA2 (EKD16_07190), bkdA3 (EKD16_16930); 2-oxoisovalerate dehydrogenase E1 component subunit beta: bkdB1 (EKD16_01205), bkdB2 (EKD16_07185), bkdB3 (EKD16_16935).
Prephytoene diphosphate <=> all-trans-Phytoene + Diphosphate (R07270, EC 2.5.1.32). Catalysed by 15-cis-phytoene synthase: crtB.
Enzyme N6-(dihydrolipoyl)lysine + NAD+ <=> Enzyme N6-(lipoyl)lysine + NADH + H+ (R07618, EC 1.8.1.4). Catalysed by dihydrolipoyl dehydrogenase: lpd.
Long-chain acyl-[acyl-carrier protein] + NAD+ <=> Long-chain trans-2-enoyl-[acyl-carrier protein] + NADH + H+ (R13261, EC 1.3.1.118). Catalysed by meromycolic acid enoyl-[acyl-carrier protein] reductase: inhA.

Other genes on the map:
ppdK (EKD16_07720): Pyruvate, phosphate dikinase [K01006; EC 2.7.9.1]
plsX (EKD16_02455): Phosphate acyltransferase [K03621; EC 2.3.1.274]
pvdA (EKD16_14355): L-ornithine 5-monooxygenase [K10531; EC 1.14.13.195, 1.14.13.196]

The pathway described above: Biosynthesis of secondary metabolites - Streptomonospora litoralis
KEGG pathway strr01110

Modules complete in this genome:
Valine/isoleucine biosynthesis, pyruvate => valine / 2-oxobutanoate => isoleucine (M00019)
Tryptophan biosynthesis, chorismate => tryptophan (M00023)
C10-C20 isoprenoid biosynthesis, bacteria (M00364)
C10-C20 isoprenoid biosynthesis, archaea (M00365)
Histidine biosynthesis, PRPP => histidine (M00026)
Glyoxylate cycle (M00012)
Pantothenate biosynthesis, valine/L-aspartate => pantothenate (M00119)
Threonine biosynthesis, aspartate => homoserine => threonine (M00018)
C5 isoprenoid biosynthesis, non-mevalonate pathway (M00096)
Lycopene biosynthesis, geranylgeranyl-PP => lycopene (M00097)
Leucine biosynthesis, 2-oxoisovalerate => 2-oxoisocaproate (M00432)
Siroheme biosynthesis, glutamyl-tRNA => siroheme (M00846)

Related pathways:
Glycolysis / Gluconeogenesis; Citrate cycle (TCA cycle); Pentose phosphate pathway; Ascorbate and aldarate metabolism; Ubiquinone and other terpenoid-quinone biosynthesis; Arginine biosynthesis; Purine metabolism; Alanine, aspartate and glutamate metabolism; Glycine, serine and threonine metabolism; Monobactam biosynthesis; Cysteine and methionine metabolism; Valine, leucine and isoleucine degradation; Valine, leucine and isoleucine biosynthesis; Lysine biosynthesis; Penicillin and cephalosporin biosynthesis; Carbapenem biosynthesis; Histidine metabolism; Tryptophan metabolism; Phenylalanine, tyrosine and tryptophan biosynthesis; Novobiocin biosynthesis; Phenazine biosynthesis; Cyanoamino acid metabolism; Starch and sucrose metabolism; Streptomycin biosynthesis; Polyketide sugar unit biosynthesis; Acarbose and validamycin biosynthesis; Glycerophospholipid metabolism; alpha-Linolenic acid metabolism; Glyoxylate and dicarboxylate metabolism; Butanoate metabolism; Riboflavin metabolism; Pantothenate and CoA biosynthesis; Porphyrin metabolism; Terpenoid backbone biosynthesis; Carotenoid biosynthesis; Sesquiterpenoid and triterpenoid biosynthesis; Biosynthesis of various plant secondary metabolites; Biosynthesis of siderophore group nonribosomal peptides; Biosynthesis of vancomycin group antibiotics; Biosynthesis of enediyne antibiotics
